# Metabolic pathways - Arthrobacter gengyunqii (part 5 of 6)
KEGG pathway ageg01100
Organism: Arthrobacter gengyunqii (Prokaryotes > Bacteria > Actinomycetota > Arthrobacter)
Derived from the reference map by orthology, which does not show that the pathway is active here.

Further reactions
- Guanosine 3',5'-bis(diphosphate) <=> GDP. Guanosine 3',5'-bis(diphosphate) + H2O <=> GDP + Diphosphate (R00336, EC 3.1.7.2). Catalysed by GTP diphosphokinase / guanosine-3',5'-bis(diphosphate) 3'-diphosphatase: MUG94_10075.
- GDP <=> GTP. GTP + Pyruvate <=> GDP + Phosphoenolpyruvate (R00430, EC 2.7.1.40). Catalysed by pyruvate kinase: pyk.
- GTP <=> 3',5'-Cyclic GMP. GTP <=> 3',5'-Cyclic GMP + Diphosphate (R00434, EC 4.6.1.1). Catalysed by adenylate cyclase: MUG94_05150.
- Guanine <=> GMP. GMP + Diphosphate <=> Guanine + 5-Phospho-alpha-D-ribose 1-diphosphate (R01229, EC 2.4.2.8). Catalysed by hypoxanthine phosphoribosyltransferase: hpt (MUG94_00425).
- Xanthine <=> Xanthosine 5'-phosphate. Xanthosine 5'-phosphate + Diphosphate <=> Xanthine + 5-Phospho-alpha-D-ribose 1-diphosphate (R02142, EC 2.4.2.8). Catalysed by hypoxanthine phosphoribosyltransferase: hpt.
- Xanthosine 5'-phosphate <=> Xanthosine. Xanthosine 5'-phosphate + H2O <=> Xanthosine + Orthophosphate (R02719, EC 3.1.3.5). Catalysed by 5'-nucleotidase: MUG94_00810.
- Xanthosine <=> Xanthine. Xanthosine + Orthophosphate <=> Xanthine + alpha-D-Ribose 1-phosphate (R02297, EC 2.4.2.1). Catalysed by purine-nucleoside phosphorylase: MUG94_05080.
- dGTP <=> dGMP. dGTP + H2O <=> dGMP + Diphosphate (R01855, EC 3.6.1.-). Catalysed by XTP/dITP diphosphohydrolase: rdgB (MUG94_11950).
- dGTP <=> Deoxyguanosine. dGTP + H2O <=> Deoxyguanosine + Triphosphate (R01856, EC 3.1.5.1). Catalysed by dGTPase: MUG94_05420.
- Deoxyguanosine <=> dGMP. dGMP + H2O <=> Deoxyguanosine + Orthophosphate (R01968, EC 3.1.3.5). Catalysed by 5'-nucleotidase: MUG94_00810.
- Deoxyguanosine <=> Guanine. Deoxyguanosine + Orthophosphate <=> Guanine + 2-Deoxy-D-ribose 1-phosphate (R01969, EC 2.4.2.1). Catalysed by purine-nucleoside phosphorylase: MUG94_05080.
- Dihydrofolate <=> Folate. Dihydrofolate + NAD+ <=> Folate + NADH + H+ (R02235, EC 1.5.1.3). Catalysed by dihydrofolate reductase: MUG94_13995.
- Folate <=> Tetrahydrofolate. Tetrahydrofolate + 2 NAD+ <=> Folate + 2 NADH + 2 H+ (R00937, EC 1.5.1.3). Catalysed by dihydrofolate reductase: MUG94_13995.
- Tetrahydrofolate <=> 10-Formyltetrahydrofolate. 10-Formyltetrahydrofolate + H2O <=> Formate + Tetrahydrofolate (R00944, EC 3.5.1.10). Catalysed by formyltetrahydrofolate deformylase: purU (MUG94_03700), purU (MUG94_04305).
- Folinic acid <=> 5,10-Methenyltetrahydrofolate. ATP + Folinic acid + H+ <=> ADP + Orthophosphate + 5,10-Methenyltetrahydrofolate (R02301, EC 6.3.3.2). Catalysed by 5-formyltetrahydrofolate cyclo-ligase: MUG94_13390.
- Tetrahydrofolate <=> 10-Formyltetrahydrofolate. L-Methionyl-tRNA + 10-Formyltetrahydrofolate <=> Tetrahydrofolate + N-Formylmethionyl-tRNA (R03940, EC 2.1.2.9). Catalysed by methionyl-tRNA formyltransferase: fmt (MUG94_07315).
- Tetrahydrofolate <=> 5,10-Methenyltetrahydrofolate. 5'-Phosphoribosylglycinamide + 5,10-Methenyltetrahydrofolate + H2O <=> 5'-Phosphoribosyl-N-formylglycinamide + Tetrahydrofolate (R04326, EC 2.1.2.2). Catalysed by phosphoribosylglycinamide formyltransferase 1: purN.
- Folate <=> Tetrahydrofolate. Tetrahydrofolate + 2 NADP+ <=> Folate + 2 NADPH + 2 H+ (R00940, EC 1.5.1.3). Catalysed by dihydrofolate reductase: MUG94_13995.
- Dihydrofolate <=> Folate. Dihydrofolate + NADP+ <=> Folate + NADPH + H+ (R02236, EC 1.5.1.3). Catalysed by dihydrofolate reductase: MUG94_13995.
- L-Methionine <=> Methanethiol. O-Acetyl-L-homoserine + Methanethiol <=> L-Methionine + Acetate (R00651, EC 2.5.1.49). Catalysed by O-acetylhomoserine (thiol)-lyase: MUG94_00890, MUG94_05350.
- Thiosulfate <=> Sulfite. Thiosulfate + Cyanide ion <=> Sulfite + Thiocyanate (R01931, EC 2.8.1.1). Catalysed by thiosulfate/3-mercaptopyruvate sulfurtransferase: MUG94_07220, MUG94_12305.
- Adenylyl sulfate <=> P1,P4-Bis(5'-adenosyl)tetraphosphate. Adenylyl sulfate + ATP <=> Sulfate + P1,P4-Bis(5'-adenosyl)tetraphosphate (R01618, EC 2.7.7.53). Catalysed by ATP adenylyltransferase: MUG94_10160.
- Adenosine <=> Adenine. Adenosine + Orthophosphate <=> Adenine + alpha-D-Ribose 1-phosphate (R01561, EC 2.4.2.1). Catalysed by purine-nucleoside phosphorylase: MUG94_05080; purine-nucleoside/S-methyl-5'-thioadenosine phosphorylase / adenosine deaminase: MUG94_06505.
- AMP <=> Adenine. AMP + Diphosphate <=> Adenine + 5-Phospho-alpha-D-ribose 1-diphosphate (R00190, EC 2.4.2.7). Catalysed by adenine phosphoribosyltransferase: MUG94_06130.
- P1,P4-Bis(5'-adenosyl)tetraphosphate <=> ADP. ADP + ATP <=> Orthophosphate + P1,P4-Bis(5'-adenosyl)tetraphosphate (R00126, EC 2.7.7.53). Catalysed by ATP adenylyltransferase: MUG94_10160.
- ATP <=> 3',5'-Cyclic AMP. ATP <=> 3',5'-Cyclic AMP + Diphosphate (R00089, EC 4.6.1.1). Catalysed by adenylate cyclase: MUG94_05150.
- 3',5'-Cyclic AMP <=> AMP. 3',5'-Cyclic AMP + H2O <=> AMP (R00191, EC 3.1.4.53). Catalysed by 3',5'-cyclic-AMP phosphodiesterase: MUG94_04130.
- dATP <=> dADP. dATP + Pyruvate <=> dADP + Phosphoenolpyruvate (R01138, EC 2.7.1.40). Catalysed by pyruvate kinase: pyk.
- dADP <=> dAMP. ATP + dAMP <=> ADP + dADP (R01547, EC 2.7.4.3). Catalysed by adenylate kinase: MUG94_13660.
- dAMP <=> Deoxyadenosine. dAMP + H2O <=> Deoxyadenosine + Orthophosphate (R02088, EC 3.1.3.5). Catalysed by 5'-nucleotidase: MUG94_00810.
- Deoxyadenosine <=> Deoxyinosine. Deoxyadenosine + H2O <=> Deoxyinosine + Ammonia (R02556, EC 3.5.4.4). Catalysed by adenosine deaminase: MUG94_04450.
- Deoxyadenosine <=> Adenine. Deoxyadenosine + Orthophosphate <=> Adenine + 2-Deoxy-D-ribose 1-phosphate (R02557, EC 2.4.2.1). Catalysed by purine-nucleoside phosphorylase: MUG94_05080.
- Methanesulfonic acid <=> Sulfite. Methanesulfonic acid + Reduced FMN + Oxygen <=> FMN + Sulfite + H2O + Formaldehyde (R10206, EC 1.14.14.34, 1.14.14.5). Catalysed by FMN reductase: MUG94_02790.
- 1-(5'-Phosphoribosyl)-5-amino-4-imidazolecarboxamide <=> 5-Amino-4-imidazolecarboxyamide. 1-(5'-Phosphoribosyl)-5-amino-4-imidazolecarboxamide + Diphosphate <=> 5-Amino-4-imidazolecarboxyamide + 5-Phospho-alpha-D-ribose 1-diphosphate (R04378, EC 2.4.2.7). Catalysed by adenine phosphoribosyltransferase: MUG94_06130.
- Inosine <=> Hypoxanthine. Inosine + H2O <=> Hypoxanthine + D-Ribose (R01770, EC 3.2.2.2). Catalysed by inosine/uridine nucleosidase: MUG94_02780.
- Hypoxanthine <=> Adenine. Adenine + H2O <=> Hypoxanthine + Ammonia (R01244, EC 3.5.4.2). Catalysed by adenine deaminase: MUG94_10035.
- Hypoxanthine <=> Deoxyinosine. Deoxyinosine + Orthophosphate <=> Hypoxanthine + 2-Deoxy-D-ribose 1-phosphate (R02748, EC 2.4.2.1). Catalysed by purine-nucleoside phosphorylase: MUG94_05080.
- IMP <=> Hypoxanthine. IMP + Diphosphate <=> Hypoxanthine + 5-Phospho-alpha-D-ribose 1-diphosphate (R01132, EC 2.4.2.8). Catalysed by hypoxanthine phosphoribosyltransferase: hpt.
- Dimethylallyl diphosphate <=> tRNA containing 6-isopentenyladenosine. Dimethylallyl diphosphate + tRNA adenine <=> Diphosphate + tRNA containing 6-isopentenyladenosine (R01122, EC 2.5.1.75). Catalysed by tRNA dimethylallyltransferase: miaA (MUG94_05885).
- 3-Methyl-2-oxobutanoic acid <=> L-Valine. L-Valine + Pyruvate <=> 3-Methyl-2-oxobutanoic acid + L-Alanine (R01215, EC 2.6.1.66). Catalysed by alanine-synthesizing transaminase: MUG94_13335.
- 3-Methyl-2-oxobutanoic acid <=> [Dihydrolipoyllysine-residue (2-methylpropanoyl)transferase] S-(2-methylpropanoyl)dihydrolipoyllysine. 3-Methyl-2-oxobutanoic acid + Enzyme N6-(lipoyl)lysine <=> [Dihydrolipoyllysine-residue (2-methylpropanoyl)transferase] S-(2-methylpropanoyl)dihydrolipoyllysine + CO2 (R01701, EC 1.2.4.4). Catalysed by 2-oxoisovalerate dehydrogenase E1 component subunit alpha: pdhA; 2-oxoisovalerate dehydrogenase E1 component subunit beta: MUG94_05560, MUG94_14540, MUG94_16520.
- 2-Oxobutanoate <=> 2-(alpha-Hydroxypropyl)thiamine diphosphate. 2-Oxobutanoate + Thiamin diphosphate <=> 2-(alpha-Hydroxypropyl)thiamine diphosphate + CO2 (R10996, EC 1.2.4.4). Catalysed by 2-oxoisovalerate dehydrogenase E1 component subunit alpha: pdhA; 2-oxoisovalerate dehydrogenase E1 component subunit beta: MUG94_05560, MUG94_14540, MUG94_16520.
- 2-(alpha-Hydroxypropyl)thiamine diphosphate <=> Enzyme N6-(S-propyldihydrolipoyl)lysine. 2-(alpha-Hydroxypropyl)thiamine diphosphate + Enzyme N6-(lipoyl)lysine <=> Enzyme N6-(S-propyldihydrolipoyl)lysine + Thiamin diphosphate (R10997, EC 1.2.4.4). Catalysed by 2-oxoisovalerate dehydrogenase E1 component subunit alpha: pdhA; 2-oxoisovalerate dehydrogenase E1 component subunit beta: MUG94_05560, MUG94_14540, MUG94_16520.
- (S)-3-Methyl-2-oxopentanoic acid <=> [Dihydrolipoyllysine-residue (2-methylpropanoyl)transferase] S-(2-methylbutanoyl)dihydrolipoyllysine. (S)-3-Methyl-2-oxopentanoic acid + Enzyme N6-(lipoyl)lysine <=> [Dihydrolipoyllysine-residue (2-methylpropanoyl)transferase] S-(2-methylbutanoyl)dihydrolipoyllysine + CO2 (R04225, EC 1.2.4.4). Catalysed by 2-oxoisovalerate dehydrogenase E1 component subunit alpha: pdhA; 2-oxoisovalerate dehydrogenase E1 component subunit beta: MUG94_05560, MUG94_14540, MUG94_16520.
- (S)-2-Methylbutanoyl-CoA <=> [Dihydrolipoyllysine-residue (2-methylpropanoyl)transferase] S-(2-methylbutanoyl)dihydrolipoyllysine. (S)-2-Methylbutanoyl-CoA + Enzyme N6-(dihydrolipoyl)lysine <=> CoA + [Dihydrolipoyllysine-residue (2-methylpropanoyl)transferase] S-(2-methylbutanoyl)dihydrolipoyllysine (R03174, EC 2.3.1.168). Catalysed by 2-oxoisovalerate dehydrogenase E2 component (dihydrolipoyl transacylase): MUG94_05565, MUG94_14535, MUG94_16515.
- alpha-D-Glucose <=> D-Fructose (R00878, EC 5.3.1.5). Catalysed by xylose isomerase: xylA (MUG94_03530).
- D-Fructose <=> D-Fructose 6-phosphate. ATP + D-Fructose <=> ADP + D-Fructose 6-phosphate (R00760, EC 2.7.1.4). Catalysed by fructokinase: MUG94_00290.
- D-Fructose 1-phosphate <=> Glycerone phosphate. D-Fructose 1-phosphate <=> Glycerone phosphate + D-Glyceraldehyde (R02568, EC 4.1.2.13). Catalysed by fructose-bisphosphate aldolase, class II: fbaA, MUG94_01065.
- D-Fructose 1-phosphate <=> D-Fructose 1,6-bisphosphate. ATP + D-Fructose 1-phosphate <=> ADP + D-Fructose 1,6-bisphosphate (R13203, EC 2.7.1.56). Catalysed by 1-phosphofructokinase: MUG94_00640.
- D-Fructose <=> D-Fructose 1-phosphate. Protein N(pi)-phospho-L-histidine + D-Fructose <=> Protein histidine + D-Fructose 1-phosphate (R03232, EC 2.7.1.202). Catalysed by fructose PTS system EIIA component: MUG94_13435; fructose PTS system EIIBC or EIIC component: MUG94_00635.
- alpha-D-Glucose <=> beta-D-Glucose (R01602, EC 5.1.3.3). Catalysed by aldose 1-epimerase: MUG94_04560.
- beta-D-Glucose <=> beta-D-Glucose 6-phosphate. ATP + beta-D-Glucose <=> ADP + beta-D-Glucose 6-phosphate (R01600, EC 2.7.1.2). Catalysed by glucokinase: MUG94_01110, MUG94_02970, MUG94_06380.
- beta-D-Glucose <=> beta-D-Glucose 6-phosphate. Polyphosphate + beta-D-Glucose <=> Polyphosphate + beta-D-Glucose 6-phosphate (R02187, EC 2.7.1.63). Catalysed by polyphosphate glucokinase: MUG94_06555.
- alpha-D-Glucose <=> Dextrin. Dextrin + H2O <=> D-Glucose + Dextrin (R01791, EC 3.2.1.10). Catalysed by oligo-1,6-glucosidase: MUG94_08520, MUG94_12420.
- CTP <=> CMP. CTP + H2O <=> CMP + Diphosphate (R00515, EC 3.6.1.-). Catalysed by nucleoside triphosphate pyrophosphatase: MUG94_05105.
- CMP <=> Cytidine. CMP + H2O <=> Cytidine + Orthophosphate (R00511, EC 3.1.3.5). Catalysed by 5'-nucleotidase: MUG94_00810.
- Cytidine <=> Uridine. Cytidine + H2O <=> Uridine + Ammonia (R01878, EC 3.5.4.5). Catalysed by cytidine deaminase: MUG94_04435.
- Uridine <=> Uracil. Uridine + H2O <=> Uracil + D-Ribose (R01080, EC 3.2.2.3). Catalysed by inosine/uridine nucleosidase: MUG94_02780.
- CDP <=> CMP. ATP + CMP <=> ADP + CDP (R00512, EC 2.7.4.25). Catalysed by CMP/dCMP kinase: cmk (MUG94_06305).
- dCTP <=> dUTP. dCTP + H2O <=> dUTP + Ammonia (R02325, EC 3.5.4.13). Catalysed by dCTP deaminase: dcd (MUG94_15295).
- dUDP <=> dUMP. ATP + dUMP <=> ADP + dUDP (R02098, EC 2.7.4.9). Catalysed by dTMP kinase: tmk.
- L-Serine <=> Dehydroalanine. L-Serine <=> Dehydroalanine + H2O (R00590, EC 4.3.1.17). Catalysed by L-serine dehydratase: MUG94_16355.
- L-Serine <=> L-Cysteine. L-Serine + Hydrogen sulfide <=> L-Cysteine + H2O (R00891, EC 4.2.1.22). Catalysed by cystathionine beta-synthase: MUG94_14095.
- L-Serine <=> 5,10-Methylenetetrahydromethanopterin. L-Serine + 5,6,7,8-Tetrahydromethanopterin <=> 5,10-Methylenetetrahydromethanopterin + Glycine + H2O (R09099, EC 2.1.2.1). Catalysed by glycine hydroxymethyltransferase: MUG94_04320, MUG94_16360.
- Uroporphyrinogen I <=> Coproporphyrinogen I. Uroporphyrinogen I <=> Coproporphyrinogen I + 4 CO2 (R04972, EC 4.1.1.37). Catalysed by uroporphyrinogen decarboxylase: hemE.
- Heme <=> Heme O. Heme + H2O + trans,trans-Farnesyl diphosphate <=> Heme O + Diphosphate (R07411, EC 2.5.1.141). Catalysed by heme o synthase: MUG94_09050.
- Heme O <=> Heme A. Heme O + H2O + 2 Acceptor <=> Heme A + 2 Reduced acceptor (R07412, EC 1.17.99.9). Catalysed by heme a synthase: MUG94_09045.
- Hydroxyproline <=> L-1-Pyrroline-3-hydroxy-5-carboxylate. Hydroxyproline + NAD+ <=> L-1-Pyrroline-3-hydroxy-5-carboxylate + NADH + H+ (R03291, EC 1.5.1.2). Catalysed by pyrroline-5-carboxylate reductase: proC.
- Hydroxyproline <=> L-1-Pyrroline-3-hydroxy-5-carboxylate. Hydroxyproline + NADP+ <=> L-1-Pyrroline-3-hydroxy-5-carboxylate + NADPH + H+ (R03293, EC 1.5.1.2). Catalysed by pyrroline-5-carboxylate reductase: proC.
- alpha-D-Ribose 1-phosphate <=> D-Ribose 5-phosphate (R01057, EC 5.4.2.2). Catalysed by phosphoglucomutase: pgm.
- UMP <=> UTP. UTP + H2O <=> UMP + Diphosphate (R00662, EC 3.6.1.-). Catalysed by nucleoside triphosphate pyrophosphatase: MUG94_05105.
- UMP <=> Uridine. UMP + H2O <=> Uridine + Orthophosphate (R00963, EC 3.1.3.5). Catalysed by 5'-nucleotidase: MUG94_00810.
- UMP <=> Uracil. UMP + Diphosphate <=> Uracil + 5-Phospho-alpha-D-ribose 1-diphosphate (R00966, EC 2.4.2.9). Catalysed by uracil phosphoribosyltransferase: upp (MUG94_01690); pyrimidine operon attenuation protein / uracil phosphoribosyltransferase: pyrR (MUG94_09930).
- Thiamin diphosphate <=> Thiamin monophosphate. Thiamin diphosphate + H2O <=> Thiamin monophosphate + Orthophosphate (R00615, EC 3.6.1.-). Catalysed by ribosome biogenesis GTPase / thiamine phosphate phosphatase: rsgA.
- Thiamin diphosphate <=> Thiamin triphosphate. Thiamin diphosphate + ADP <=> Thiamin triphosphate + AMP (R11319, EC 2.7.4.3). Catalysed by adenylate kinase: MUG94_13660.
- Inositol 1-phosphate <=> myo-Inositol. Inositol 1-phosphate + H2O <=> myo-Inositol + Orthophosphate (R01185, EC 3.1.3.25). Catalysed by myo-inositol-1(or 4)-monophosphatase: MUG94_05205.
- myo-Inositol <=> 2,4,6/3,5-Pentahydroxycyclohexanone. myo-Inositol + NAD+ <=> 2,4,6/3,5-Pentahydroxycyclohexanone + NADH + H+ (R01183, EC 1.1.1.18). Catalysed by myo-inositol 2-dehydrogenase / D-chiro-inositol 1-dehydrogenase: MUG94_07625.
- 2,4,6/3,5-Pentahydroxycyclohexanone <=> 3D-3,5/4-Trihydroxycyclohexane-1,2-dione. 2,4,6/3,5-Pentahydroxycyclohexanone <=> 3D-3,5/4-Trihydroxycyclohexane-1,2-dione + H2O (R02782, EC 4.2.1.44). Catalysed by inosose dehydratase: MUG94_07620.
- 3D-3,5/4-Trihydroxycyclohexane-1,2-dione <=> 5-Deoxy-D-glucuronate. 3D-3,5/4-Trihydroxycyclohexane-1,2-dione + H2O <=> 5-Deoxy-D-glucuronate (R08603, EC 3.7.1.22). Catalysed by 3D-(3,5/4)-trihydroxycyclohexane-1,2-dione acylhydrolase (decyclizing): iolD (MUG94_07615).
- 5-Deoxy-D-glucuronate <=> 2-Deoxy-5-keto-D-gluconic acid (R08503, EC 5.3.1.30). Catalysed by 5-deoxy-glucuronate isomerase: iolB (MUG94_07630).
- Menaquinone <=> Menaquinol. Menaquinone + H+ + NADH <=> Menaquinol + NAD+ (R02964, EC 1.6.5.2). Catalysed by NAD(P)H dehydrogenase (quinone): MUG94_06940.
- 4-Hydroxybenzaldehyde <=> 4-Cresol. 4-Cresol + 4 Oxidized azurin + H2O <=> 4-Hydroxybenzaldehyde + 4 Reduced azurin + 4 H+ (R02675, EC 1.17.9.1). Catalysed by 4-cresol dehydrogenase (hydroxylating) flavoprotein subunit: MUG94_13280, MUG94_16725.
- 3,4-Dihydroxybenzoate <=> 4-Carboxy-2-hydroxymuconate semialdehyde. 3,4-Dihydroxybenzoate + Oxygen <=> 4-Carboxy-2-hydroxymuconate semialdehyde (R01632, EC 1.13.11.8). Catalysed by protocatechuate 4,5-dioxygenase, alpha chain: MUG94_03645; protocatechuate 4,5-dioxygenase, beta chain: MUG94_03650.
- 4-Hydroxybenzoate <=> 3,4-Dihydroxybenzoate. 4-Hydroxybenzoate + Oxygen + NADPH + H+ <=> 3,4-Dihydroxybenzoate + NADP+ + H2O (R01298, EC 1.14.13.2). Catalysed by p-hydroxybenzoate 3-monooxygenase: MUG94_13840.
- 2-Polyprenyl-6-methoxy-1,4-benzoquinone <=> 2-Polyprenyl-3-methyl-6-methoxy-1,4-benzoquinone. 2-Polyprenyl-6-methoxy-1,4-benzoquinone + S-Adenosyl-L-methionine <=> 2-Polyprenyl-3-methyl-6-methoxy-1,4-benzoquinone + S-Adenosyl-L-homocysteine (R08774). Catalysed by demethylmenaquinone methyltransferase / 2-methoxy-6-polyprenyl-1,4-benzoquinol methylase: MUG94_14375.
- Links Ubiquinol and Ubiquinone. 2 Ubiquinol + Oxygen + 4 H+ <=> 2 Ubiquinone + 2 H2O + 4 H+ (R11325, EC 7.1.1.7). Catalysed by cytochrome bd ubiquinol oxidase subunit I: MUG94_06760; cytochrome bd ubiquinol oxidase subunit II: cydB (MUG94_06765).
- meso-2,6-Diaminoheptanedioate <=> UDP-N-acetylmuramoyl-L-alanyl-gamma-D-glutamyl-meso-2,6-diaminopimelate. ATP + UDP-N-acetylmuramoyl-L-alanyl-D-glutamate + meso-2,6-Diaminoheptanedioate <=> ADP + Orthophosphate + UDP-N-acetylmuramoyl-L-alanyl-gamma-D-glutamyl-meso-2,6-diaminopimelate (R02788, EC 6.3.2.13). Catalysed by UDP-N-acetylmuramoyl-L-alanyl-D-glutamate--2,6-diaminopimelate ligase: MUG94_06460.
- UDP-N-acetylmuramoyl-L-alanyl-gamma-D-glutamyl-meso-2,6-diaminopimelate <=> UDP-N-acetylmuramoyl-L-alanyl-D-glutamyl-6-carboxy-L-lysyl-D-alanyl-D-alanine. ATP + UDP-N-acetylmuramoyl-L-alanyl-gamma-D-glutamyl-meso-2,6-diaminopimelate + D-Alanyl-D-alanine <=> ADP + Orthophosphate + UDP-N-acetylmuramoyl-L-alanyl-D-glutamyl-6-carboxy-L-lysyl-D-alanyl-D-alanine (R04617, EC 6.3.2.10). Catalysed by UDP-N-acetylmuramoyl-tripeptide--D-alanyl-D-alanine ligase: MUG94_06465.
- UDP-N-acetylmuramoyl-L-alanyl-D-glutamyl-6-carboxy-L-lysyl-D-alanyl-D-alanine <=> Undecaprenyl-diphospho-N-acetylmuramoyl-L-alanyl-D-glutamyl-meso-2,6-diaminopimeloyl-D-alanyl-D-alanine. UDP-N-acetylmuramoyl-L-alanyl-D-glutamyl-6-carboxy-L-lysyl-D-alanyl-D-alanine + di-trans,poly-cis-Undecaprenyl phosphate <=> UMP + Undecaprenyl-diphospho-N-acetylmuramoyl-L-alanyl-D-glutamyl-meso-2,6-diaminopimeloyl-D-alanyl-D-alanine (R05630, EC 2.7.8.13). Catalysed by phospho-N-acetylmuramoyl-pentapeptide-transferase: mraY (MUG94_06470).
- Undecaprenyl-diphospho-N-acetylmuramoyl-L-alanyl-D-glutamyl-meso-2,6-diaminopimeloyl-D-alanyl-D-alanine <=> Undecaprenyl-diphospho-N-acetylmuramoyl-(N-acetylglucosamine)-L-alanyl-D-glutamyl-meso-2,6-diaminopimeloyl-D-alanyl-D-alanine. Undecaprenyl-diphospho-N-acetylmuramoyl-L-alanyl-D-glutamyl-meso-2,6-diaminopimeloyl-D-alanyl-D-alanine + UDP-N-acetyl-alpha-D-glucosamine <=> Undecaprenyl-diphospho-N-acetylmuramoyl-(N-acetylglucosamine)-L-alanyl-D-glutamyl-meso-2,6-diaminopimeloyl-D-alanyl-D-alanine + UDP (R05032, EC 2.4.1.227). Catalysed by UDP-N-acetylglucosamine--N-acetylmuramyl-(pentapeptide) pyrophosphoryl-undecaprenol N-acetylglucosamine transferase: murG (MUG94_06485).
- Sucrose <=> D-Glucose + D-Fructose. Sucrose + H2O <=> D-Fructose + D-Glucose (R00801, EC 3.2.1.10, 3.2.1.20, 3.2.1.26). Catalysed by oligo-1,6-glucosidase: MUG94_08520, MUG94_12420; alpha-glucosidase: MUG94_01295, MUG94_02180, MUG94_02385, MUG94_04060; beta-fructofuranosidase: MUG94_03330.
- UDP-glucose <=> alpha,alpha'-Trehalose 6-phosphate. UDP-glucose + alpha-D-Glucose 6-phosphate <=> UDP + alpha,alpha'-Trehalose 6-phosphate (R02737, EC 2.4.1.15). Catalysed by trehalose 6-phosphate synthase: MUG94_02200.
- alpha,alpha'-Trehalose 6-phosphate <=> alpha,alpha-Trehalose. alpha,alpha'-Trehalose 6-phosphate + H2O <=> alpha,alpha-Trehalose + Orthophosphate (R02778, EC 3.1.3.12). Catalysed by trehalose 6-phosphate phosphatase: otsB (MUG94_02195).
- Cellobiose <=> D-Glucose. Cellobiose + H2O <=> 2 D-Glucose (R00306, EC 3.2.1.21). Catalysed by beta-glucosidase: MUG94_03090, MUG94_09345; beta-glucosidase: MUG94_09240.
- Cellodextrin <=> Cellobiose. Cellodextrin + (n-2) H2O <=> (n-2) D-Glucose + Cellobiose (R02887, EC 3.2.1.21). Catalysed by beta-glucosidase: MUG94_03090, MUG94_09345; beta-glucosidase: MUG94_09240.
- beta-D-Glucoside <=> D-Glucose. beta-D-Glucoside + H2O <=> D-Glucose + ROH (R03527, EC 3.2.1.21). Catalysed by beta-glucosidase: MUG94_03090, MUG94_09345; beta-glucosidase: MUG94_09240.
- D-Glucuronolactone <=> D-Glucarate. D-Glucuronolactone + NAD+ + 2 H2O <=> D-Glucarate + NADH + H+ (R02957, EC 1.2.1.3). Catalysed by aldehyde dehydrogenase (NAD+): MUG94_00340, MUG94_09430, MUG94_11680.
- L-Arabinose <=> L-Ribulose (R01761, EC 5.3.1.4). Catalysed by L-arabinose isomerase: araA (MUG94_08475).
- O-Succinyl-L-homoserine <=> 2-Oxobutanoate. O-Succinyl-L-homoserine + H2O <=> 2-Oxobutanoate + Succinate + Ammonia (R00999, EC 2.5.1.48). Catalysed by cystathionine gamma-synthase: MUG94_02045, MUG94_14090.
- O-Succinyl-L-homoserine <=> L-Homocysteine. O-Succinyl-L-homoserine + Hydrogen sulfide <=> L-Homocysteine + Succinate (R01288, EC 2.5.1.48). Catalysed by cystathionine gamma-synthase: MUG94_02045, MUG94_14090.
- Indole-3-acetaldehyde <=> Indole-3-acetate. Indole-3-acetaldehyde + NAD+ + H2O <=> Indole-3-acetate + NADH + H+ (R02678, EC 1.2.1.3). Catalysed by aldehyde dehydrogenase (NAD+): MUG94_00340, MUG94_09430, MUG94_11680.
- (Indol-3-yl)acetamide <=> Indole-3-acetate. (Indol-3-yl)acetamide + H2O <=> Indole-3-acetate + Ammonia (R03096, EC 3.5.1.4). Catalysed by amidase: MUG94_00355, MUG94_07600.
- Phenylacetyl-CoA <=> Phenylacetic acid. Phenylacetyl-CoA + H2O <=> Phenylacetic acid + CoA (R09840, EC 3.1.2.-). Catalysed by acyl-CoA thioesterase: MUG94_14630.
- 3-Oxoadipyl-CoA <=> 3-Oxoadipate. Succinyl-CoA + 3-Oxoadipate <=> Succinate + 3-Oxoadipyl-CoA (R02990, EC 2.8.3.6). Catalysed by 3-oxoadipate CoA-transferase, alpha subunit: MUG94_13805; 3-oxoadipate CoA-transferase, beta subunit: MUG94_13800.
- 3-Oxoadipate <=> 2-Maleylacetate. 3-Oxoadipate + NAD+ <=> 2-Maleylacetate + NADH + H+ (R02988, EC 1.3.1.32). Catalysed by maleylacetate reductase: MUG94_07240.
- 3-Oxoadipate <=> 2-Maleylacetate. 3-Oxoadipate + NADP+ <=> 2-Maleylacetate + NADPH + H+ (R02989, EC 1.3.1.32). Catalysed by maleylacetate reductase: MUG94_07240.
- L-Formylkynurenine <=> Formylanthranilate. L-Formylkynurenine + H2O <=> Formylanthranilate + L-Alanine (R03936, EC 3.7.1.3). Catalysed by kynureninase: MUG94_08830.
- Anthranilate <=> L-Kynurenine. L-Kynurenine + H2O <=> Anthranilate + L-Alanine (R00987, EC 3.7.1.3). Catalysed by kynureninase: MUG94_08830.
- Anthranilate <=> 3-Hydroxyanthranilate. Anthranilate + FADH2 + Oxygen <=> 3-Hydroxyanthranilate + FAD + H2O (R09517, EC 1.14.14.8). Catalysed by anthranilate 3-monooxygenase (FAD) / 4-hydroxyphenylacetate 3-monooxygenase: MUG94_16705.
- 3-Hydroxyanthranilate <=> Cinnavalininate. 2 3-Hydroxyanthranilate + 4 Oxygen <=> Cinnavalininate + 2 Superoxide + 2 Hydrogen peroxide + 2 H+ (R02670, EC 1.11.1.6). Catalysed by catalase: MUG94_04140, MUG94_14200, MUG94_16475.
- Nicotinate D-ribonucleotide <=> Nicotinate. Nicotinate D-ribonucleotide + Diphosphate + ADP + Orthophosphate <=> Nicotinate + 5-Phospho-alpha-D-ribose 1-diphosphate + ATP + H2O + H+ (R01724, EC 6.3.4.21). Catalysed by nicotinate phosphoribosyltransferase: MUG94_11990.
- Nicotinate <=> Nicotinamide. Nicotinamide + H2O <=> Nicotinate + Ammonia (R01268, EC 3.5.1.19). Catalysed by nicotinamidase/pyrazinamidase: MUG94_11995.
- Nicotinate D-ribonucleotide <=> Deamino-NAD+. Deamino-NAD+ + H2O <=> AMP + Nicotinate D-ribonucleotide (R03004, EC 3.6.1.22). Catalysed by NAD+ diphosphatase: nudC (MUG94_12840).
- Nicotinate D-ribonucleotide <=> Nicotinate D-ribonucleoside. Nicotinate D-ribonucleotide + H2O <=> Nicotinate D-ribonucleoside + Orthophosphate (R03346, EC 3.1.3.5). Catalysed by 5'-nucleotidase: MUG94_00810.
- Nicotinate D-ribonucleoside <=> Nicotinate. Nicotinate D-ribonucleoside + Orthophosphate <=> Nicotinate + alpha-D-Ribose 1-phosphate + H+ (R02295, EC 2.4.2.1). Catalysed by purine-nucleoside phosphorylase: MUG94_05080.
- NAD+ <=> NADP+. ATP + NAD+ <=> ADP + NADP+ (R00104, EC 2.7.1.23). Catalysed by NAD+ kinase: MUG94_06180.
- dGDP <=> dGTP. dGTP + Pyruvate <=> dGDP + Phosphoenolpyruvate (R01858, EC 2.7.1.40). Catalysed by pyruvate kinase: pyk.
- dGDP <=> dGMP. ATP + dGMP <=> ADP + dGDP (R02090, EC 2.7.4.8). Catalysed by guanylate kinase: gmk.
- dCDP <=> dCMP. ATP + dCMP <=> ADP + dCDP (R01665, EC 2.7.4.25). Catalysed by CMP/dCMP kinase: cmk.
- Links Enzyme N6-(lipoyl)lysine + 4-Methyl-2-oxopentanoate and [Dihydrolipoyllysine-residue (2-methylpropanoyl)transferase] S-(3-methylbutanoyl)dihydrolipoyllysine. 4-Methyl-2-oxopentanoate + Enzyme N6-(lipoyl)lysine <=> [Dihydrolipoyllysine-residue (2-methylpropanoyl)transferase] S-(3-methylbutanoyl)dihydrolipoyllysine + CO2 (R01702, EC 1.2.4.4). Catalysed by 2-oxoisovalerate dehydrogenase E1 component subunit alpha: pdhA; 2-oxoisovalerate dehydrogenase E1 component subunit beta: MUG94_05560, MUG94_14540, MUG94_16520.
- L-Alanine <=> Pyruvate. L-Alanine + NAD+ + H2O <=> Pyruvate + Ammonia + NADH + H+ (R00396, EC 1.4.1.1). Catalysed by alanine dehydrogenase: ald (MUG94_16460).
- L-Alanine <=> L-Aspartate. L-Aspartate <=> L-Alanine + CO2 (R00397, EC 4.1.1.12). Catalysed by aspartate 4-decarboxylase: MUG94_08410.
- L-Alanine <=> D-Alanine (R00401, EC 5.1.1.1). Catalysed by alanine racemase: alr (MUG94_13560).
- 2,3-Dihydroxytoluene <=> 2-Hydroxy-6-keto-2,4-heptadienoate. 2,3-Dihydroxytoluene + Oxygen <=> 2-Hydroxy-6-keto-2,4-heptadienoate (R04089, EC 1.13.11.2). Catalysed by catechol 2,3-dioxygenase: MUG94_01355; catechol 2,3-dioxygenase: MUG94_11135.
- L-Citrulline <=> L-Arginine. L-Arginine + H2O <=> L-Citrulline + Ammonia (R00552, EC 3.5.3.6). Catalysed by arginine deiminase: MUG94_03265.
- 4-Guanidinobutanamide <=> 4-Guanidinobutanoate. 4-Guanidinobutanamide + H2O <=> 4-Guanidinobutanoate + Ammonia (R03180, EC 3.5.1.4). Catalysed by amidase: MUG94_00355, MUG94_07600.
- Indole <=> L-Tryptophan. L-Serine + Indole <=> L-Tryptophan + H2O (R00674, EC 4.2.1.20). Catalysed by tryptophan synthase alpha chain: trpA; tryptophan synthase beta chain: trpB.
- 3-Dehydroshikimate <=> Shikimate. Shikimate + NAD+ <=> 3-Dehydroshikimate + NADH + H+ (R06847, EC 1.1.1.24). Catalysed by quinate/shikimate dehydrogenase (NAD+): MUG94_09330.
- Pyridoxal phosphate <=> Pyridoxamine phosphate. Pyridoxamine phosphate + H2O + Oxygen <=> Pyridoxal phosphate + Ammonia + Hydrogen peroxide (R00277, EC 1.4.3.5). Catalysed by pyridoxamine 5'-phosphate oxidase: MUG94_06105.
- Pyridoxamine phosphate <=> Pyridoxamine. ATP + Pyridoxamine <=> ADP + Pyridoxamine phosphate (R02493, EC 2.7.1.35). Catalysed by pyridoxine kinase: MUG94_01495.
- D-Gluconic acid <=> D-Glucono-1,5-lactone. D-Glucono-1,5-lactone + H2O <=> D-Gluconic acid (R01519, EC 3.1.1.17). Catalysed by gluconolactonase: MUG94_16005.
- D-Gluconic acid <=> 6-Phospho-D-gluconate. ATP + D-Gluconic acid <=> ADP + 6-Phospho-D-gluconate (R01737, EC 2.7.1.12). Catalysed by gluconokinase: MUG94_00170.
- Androstenedione <=> Androsta-1,4-diene-3,17-dione. Androstenedione + Acceptor <=> Androsta-1,4-diene-3,17-dione + Reduced acceptor (R09884, EC 1.3.99.4). Catalysed by 3-oxosteroid 1-dehydrogenase: MUG94_14900.
- 3-Hydroxy-9,10-secoandrosta-1,3,5(10)-triene-9,17-dione <=> 3,4-Dihydroxy-9,10-secoandrosta-1,3,5(10)-triene-9,17-dione. 3-Hydroxy-9,10-secoandrosta-1,3,5(10)-triene-9,17-dione + Reduced FMN + Oxygen <=> 3,4-Dihydroxy-9,10-secoandrosta-1,3,5(10)-triene-9,17-dione + FMN + H2O (R09819, EC 1.14.14.12). Catalysed by 3-hydroxy-9,10-secoandrosta-1,3,5(10)-triene-9,17-dione monooxygenase: MUG94_13265, MUG94_15545, MUG94_15590.
- Thymine <=> Thymidine. Thymidine + Orthophosphate <=> Thymine + 2-Deoxy-D-ribose 1-phosphate (R01570, EC 2.4.2.4). Catalysed by thymidine phosphorylase: MUG94_04440.
- Thymidine <=> dTMP. ATP + Thymidine <=> ADP + dTMP (R01567, EC 2.7.1.21). Catalysed by thymidine kinase: MUG94_06850.
- dTTP <=> dTMP. dTTP + H2O <=> dTMP + Diphosphate (R11323, EC 3.6.1.-). Catalysed by nucleoside triphosphate pyrophosphatase: MUG94_05105.
- Thymidine <=> dTMP. dTMP + H2O <=> Thymidine + Orthophosphate (R01569, EC 3.1.3.5). Catalysed by 5'-nucleotidase: MUG94_00810.
- 3-Oxopimeloyl-CoA <=> Glutaryl-CoA. 3-Oxopimeloyl-CoA + CoA <=> Glutaryl-CoA + Acetyl-CoA (R05586, EC 2.3.1.16). Catalysed by acetyl-CoA acyltransferase: MUG94_07115, MUG94_06985.
- Biotin <=> Biotinyl-5'-AMP. ATP + Biotin <=> Diphosphate + Biotinyl-5'-AMP (R01074, EC 6.3.4.15). Catalysed by BirA family transcriptional regulator, biotin operon repressor / biotin---[acetyl-CoA-carboxylase] ligase: MUG94_05140.
- Biotinyl-5'-AMP <=> Holo-[carboxylase]. Biotinyl-5'-AMP + Apo-[carboxylase] <=> AMP + Holo-[carboxylase] (R05145, EC 6.3.4.15). Catalysed by BirA family transcriptional regulator, biotin operon repressor / biotin---[acetyl-CoA-carboxylase] ligase: MUG94_05140.
- (S)-Ureidoglycine <=> (S)-Ureidoglycolate. (S)-Ureidoglycine + H2O <=> (S)-Ureidoglycolate + Ammonia (R05554, EC 3.5.3.26). Catalysed by (S)-ureidoglycine aminohydrolase: MUG94_16270.
- Urea <=> HCO3-. Urea + 2 H2O <=> HCO3- + 2 Ammonia (R13420, EC 3.5.1.5). Catalysed by urease subunit alpha: MUG94_04110, ureC (MUG94_06675); urease subunit beta: MUG94_04115; urease subunit gamma: MUG94_04120, MUG94_06690.
- HCO3- <=> CO2. HCO3- + H+ <=> CO2 + H2O (R10092, EC 4.2.1.1). Catalysed by carbonic anhydrase: MUG94_04645.
- ADP-glucose <=> alpha-Maltose 1-phosphate. ADP-glucose + D-Glucose 1-phosphate <=> ADP + alpha-Maltose 1-phosphate (R11530, EC 2.4.1.342). Catalysed by alpha-maltose-1-phosphate synthase: glgA (MUG94_08860).
- alpha-Maltose 1-phosphate <=> Amylose. alpha-Maltose 1-phosphate + Amylose(n) <=> Orthophosphate + Amylose(n+2) (R09994, EC 2.4.99.16). Catalysed by starch synthase (maltosyl-transferring): MUG94_02120.
- Starch <=> Dextrin. Starch <=> Dextrin + Maltose (R02112, EC 3.2.1.1). Catalysed by maltose alpha-D-glucosyltransferase / alpha-amylase: treS (MUG94_02125).
- Maltodextrin <=> Maltose. Maltodextrin + H2O <=> Maltose (R11262, EC 3.2.1.1). Catalysed by maltose alpha-D-glucosyltransferase / alpha-amylase: treS.
- Maltose <=> D-Glucose. Maltose + H2O <=> 2 D-Glucose (R00028, EC 3.2.1.20). Catalysed by alpha-glucosidase: MUG94_01295, MUG94_02180, MUG94_02385, MUG94_04060.
- Maltose <=> alpha,alpha-Trehalose (R01557, EC 5.4.99.16). Catalysed by maltose alpha-D-glucosyltransferase / alpha-amylase: treS.
- Maltose <=> D-Glucose. Amylose + n D-Glucose <=> n Maltose (R05196, EC 2.4.1.25). Catalysed by 4-alpha-glucanotransferase: malQ.
- S-Adenosyl-L-homocysteine <=> S-Inosyl-L-homocysteine. S-Adenosyl-L-homocysteine + H2O <=> S-Inosyl-L-homocysteine + Ammonia (R00193, EC 3.5.4.28). Catalysed by 5-methylthioadenosine/S-adenosylhomocysteine deaminase: MUG94_11705.
- Tetrahydrobiopterin <=> 7,8-Dihydrobiopterin. Tetrahydrobiopterin + NADP+ <=> 7,8-Dihydrobiopterin + NADPH + H+ (R11765, EC 1.5.1.3). Catalysed by dihydrofolate reductase: MUG94_13995.
- Naringenin <=> Naringenin 7-O-beta-D-glucoside. Naringenin 7-O-beta-D-glucoside + H2O <=> Naringenin + beta-D-Glucose (R13081, EC 3.2.1.21). Catalysed by beta-glucosidase: MUG94_03090, MUG94_09345; beta-glucosidase: MUG94_09240.
- (S)-4-Hydroxymandelonitrile <=> Dhurrin. Dhurrin + H2O <=> (S)-4-Hydroxymandelonitrile + beta-D-Glucose (R10035, EC 3.2.1.21). Catalysed by beta-glucosidase: MUG94_03090, MUG94_09345; beta-glucosidase: MUG94_09240.
- Reduced FMN <=> FMN. Reduced FMN + NADP+ <=> FMN + NADPH + H+ (R05706, EC 1.5.1.38). Catalysed by FMN reductase: MUG94_02790.
- 2-Hydroxyhepta-2,4-dienedioate <=> 2,4-Dihydroxyhept-2-enedioate. 2-Hydroxyhepta-2,4-dienedioate + H2O <=> 2,4-Dihydroxyhept-2-enedioate (R06897, EC 4.2.1.-). Catalysed by 2-oxo-hept-3-ene-1,7-dioate hydratase: hpaH (MUG94_08170).
- 2-Oxohept-3-enedioate <=> 2,4-Dihydroxyhept-2-enedioate. 2-Oxohept-3-enedioate + H2O <=> 2,4-Dihydroxyhept-2-enedioate (R04132, EC 4.2.1.-). Catalysed by 2-oxo-hept-3-ene-1,7-dioate hydratase: hpaH.
- L-Ribulose 5-phosphate <=> L-Ribulose. ATP + L-Ribulose <=> ADP + L-Ribulose 5-phosphate (R02439, EC 2.7.1.16). Catalysed by L-ribulokinase: araB.
- Formaldehyde <=> Formate. Formaldehyde + NAD+ + H2O <=> Formate + NADH + H+ (R00604, EC 1.2.1.46). Catalysed by glutathione-independent formaldehyde dehydrogenase: fdhA (MUG94_14115).
- 5-Oxoproline <=> L-Glutamate. ATP + 5-Oxoproline + 2 H2O <=> ADP + Orthophosphate + L-Glutamate (R00251, EC 3.5.2.9). Catalysed by 5-oxoprolinase (ATP-hydrolysing) subunit A: MUG94_03060.
- Propanoate <=> Propanoyl-CoA. ATP + Propanoate + CoA <=> AMP + Diphosphate + Propanoyl-CoA (R00925, EC 6.2.1.1, 6.2.1.17). Catalysed by acetyl-CoA synthetase: acs, MUG94_09420; propionyl-CoA synthetase: MUG94_06230.
